AGORA2 Salmonella enterica subsp enterica serovar Agona str 59 F 08: Taurine and hypotaurine metabolism
Organism: Salmonella enterica subsp enterica serovar Agona str 59 F 08
3 reactions and 7 genes.

1. 3-Sulfoalanine Carboxy-Lyase, EC 4.1.1.15, 4.1.1.29
   L-cysteate(1-) + proton -> Carbon dioxide + Taurine  (cytosol)
   Genes: WP_001278580.1 or WP_000978690.1

2. L-arginine:taurine amidinotransferase
   L-arginine + Taurine <-> Ornithine + Taurocyamine  (cytosol)
   Genes: WP_000130175.1 or SA59_RS12070 or SA59_RS23480 or SA59_RS26645

3. Hypotaurine:NAD+ Oxidoreductase
   Water + Hypotaurine + Nicotinamide adenine dinucleotide <-> proton + Nicotinamide adenine dinucleotide - reduced + Taurine  (cytosol)
   Genes: WP_000160777.1

Genes: WP_001278580.1, WP_000978690.1, WP_000130175.1, SA59_RS12070, SA59_RS23480, SA59_RS26645, WP_000160777.1